Reactions with no subsystem in an organism or community that the file does not name (part 1 of 2)
Subsystem of bacIII-FNE-F8_SEED_model (celawson87/reverseEcology), a genome-scale metabolic model of an organism or community that the file does not name. It holds 263 reactions and 215 genes.

- H+ + H2O + met-L-ala-L ⇌ L-Methionine + L-Alanine in the cytosol_0. aminopeptidase, encoded by bacIII-FNE-F8_CDS_6056 or bacIII-FNE-F8_CDS_6137.
- H2O + ala-L-Thr-L ⇌ L-Threonine + L-Alanine in the cytosol_0. aminopeptidase, encoded by bacIII-FNE-F8_CDS_6137 or bacIII-FNE-F8_CDS_6056.
- H2O + ala-L-glu-L ⇌ L-Glutamate + L-Alanine in the cytosol_0. aminopeptidase, encoded by bacIII-FNE-F8_CDS_6137 or bacIII-FNE-F8_CDS_6056.
- L-3-Cyanoalanine + H+ + L-Glutamate → gamma-Glutamyl-3-aminopropiononitrile + H2O + CO2 in the cytosol_0. (5-Glutamyl)-peptide:amino-acid 5-glutamyltransferase (EC 2.3.2.2), encoded by bacIII-FNE-F8_CDS_7217 or bacIII-FNE-F8_CDS_9625.
- H2O + gly-glu-L ⇌ L-Glutamate + Glycine in the cytosol_0. aminopeptidase, encoded by bacIII-FNE-F8_CDS_6137 or bacIII-FNE-F8_CDS_6056.
- 4-Hydroxy-L-glutamate + 2-Oxoglutarate ⇌ 4-Hydroxy-2-oxoglutarate + L-Glutamate in the cytosol_0. 4-Hydroxy-L-glutamate:2-oxoglutarate aminotransferase (EC 2.6.1.23), encoded by bacIII-FNE-F8_CDS_6363 or bacIII-FNE-F8_CDS_6016 or bacIII-FNE-F8_CDS_8566.
- 10-Formyltetrahydrofolate + ATP + L-Glutamate → H+ + Phosphate + ADP + 10-Formyl-THF-L-glutamate in the cytosol_0. 10-Formyltetrahydrofolate:L-glutamate ligase (ADP-forming) (EC 6.3.2.17), encoded by bacIII-FNE-F8_CDS_7908 and bacIII-FNE-F8_CDS_7908.
- 0.010648 Dianteisoheptadecanoylphosphatidylglycerol + 0.00309647 FAD + 0.00309647 2-Demethylmenaquinone 8 + 0.241799 L-Isoleucine + 0.50987 Glycine + 0.010648 Diisoheptadecanoylphosphatidylethanolamine + 0.00309647 NADP + 0.427934 L-Alanine + Protein biosynthesis + 0.0761465 L-Cysteine + 0.010648 Diisoheptadecanoylphosphatidylglycerol + 0.00309647 Zn2+ + 0.0250106 core oligosaccharide lipid A + 35.5403 H2O + 0.127801 L-Methionine + 0.154519 L-Phenylalanine + 0.0160207 dGTP + 0.0250106 Peptidoglycan polymer (n subunits) + 0.120677 L-Tyrosine + 0.00309647 CoA + 0.010648 Dianteisoheptadecanoylphosphatidylethanolamine + 0.00309647 Siroheme + 0.135407 GTP + 0.00309647 Cl- + 0.00309647 5-Methyltetrahydrofolate + 0.184355 L-Proline + 0.0908319 UTP + 0.00309647 Tetrahydrofolate + 0.00309647 Cu2+ + 0.352233 L-Valine + 0.010648 Stearoylcardiolipin (B. subtilis) + 0.00309647 10-Formyltetrahydrofolate + 0.375389 L-Leucine + 0.00309647 Spermidine + 0.00309647 Mn2+ + 0.00309647 Mg + 0.200831 L-Aspartate + 0.211073 L-Threonine + 0.285438 L-Lysine + 0.00309647 Putrescine + 0.00309647 Sulfate + 0.010648 Phosphatidylglycerol dioctadecanoyl + 0.010648 Isoheptadecanoylcardiolipin (B. subtilis) + 0.0792636 L-Histidine + 0.0472019 L-Tryptophan + RNA transcription + 0.00309647 TPP + 0.200831 L-Asparagine + 0.0250106 Bactoprenyl diphosphate + 0.179456 L-Serine + 0.219088 L-Glutamine + DNA replication + 0.00309647 Riboflavin + 0.00309647 Ca2+ + 0.0160207 dCTP + 0.00309647 Fe2+ + 0.010648 Anteisoheptadecanoylcardiolipin (B. subtilis) + 0.00309647 GSH + 0.00309647 Pyridoxal phosphate + 0.00309647 NAD + 0.00309647 Calomide + 0.00309647 Menaquinone 8 + 0.0160207 TTP + 0.00309647 Co2+ + 0.00309647 K+ + 0.0160207 dATP + 0.00309647 Ubiquinone-8 + 40.1102 ATP + 0.00309647 fe3 + 0.00309647 ACP + 0.00309647 S-Adenosyl-L-methionine + 0.0841036 CTP + 0.010648 phosphatidylethanolamine dioctadecanoyl + 0.246697 L-Arginine + 0.00309647 Heme + 0.219088 L-Glutamate → 40 ADP + 0.0250106 Peptidoglycan polymer (n-1 subunits) + 0.00309647 Dimethylbenzimidazole + 40 H+ + 0.00309647 Cobinamide + 0.00309647 apo-ACP + Biomass + 0.484601 PPi + 39.9969 Phosphate in the cytosol_0. GramNegativeBiomass auto biomass, no gene assigned.
- Peptidoglycan polymer (n-1 subunits) + Undecaprenyl-diphospho-N-acetylmuramoyl--N-acetylglucosamine-L-ala-D-glu-meso-2-6-diaminopimeloyl-D-ala-D-ala ⇌ Bactoprenyl diphosphate + Peptidoglycan polymer (n subunits) in the cytosol_0. Peptidoglycan subunit synthesis, encoded by bacIII-FNE-F8_CDS_6754 or bacIII-FNE-F8_CDS_3589.
- Peptidoglycan polymer (n-1 subunits) + Prenol-45n teichoic acid-glucose substituted ⇌ glycerol teichoic acid (n=45), linked, glucose substituted + Undecaprenylphosphate in the cytosol_0. Teichoic acid (glucose substituted) export (EC 3.6.3.40), encoded by bacIII-FNE-F8_CDS_5937 and unknown gene.
- Peptidoglycan polymer (n-1 subunits) + Prenol-45n teichoic acid ⇌ glycerol teichoic acid (n=45), linked, unsubstituted + Undecaprenylphosphate in the cytosol_0. Teichoic acid (unsubstituted) export (EC 3.6.3.40), encoded by bacIII-FNE-F8_CDS_5937 and unknown gene.
- Peptidoglycan polymer (n-1 subunits) + Prenol-45n teichoic acid-alanine substituted ⇌ glycerol teichoic acid (n=45), linked, D-ala substituted + Undecaprenylphosphate in the cytosol_0. Teichoic acid (D-alanine substituted) export (EC 3.6.3.40), encoded by bacIII-FNE-F8_CDS_5937 and unknown gene.
- gly-asp-L + H2O ⇌ L-Aspartate + Glycine in the cytosol_0. aminopeptidase (EC 3.4.13.18), encoded by bacIII-FNE-F8_CDS_6137 or bacIII-FNE-F8_CDS_6056.
- Gly-Cys + H2O ⇌ L-Cysteine + Glycine in the cytosol_0. Gly-Cys aminopeptidase (EC 3.4.11.2), encoded by bacIII-FNE-F8_CDS_6137 or bacIII-FNE-F8_CDS_6056.
- gly-asn-L + H2O ⇌ L-Asparagine + Glycine in the cytosol_0. aminopeptidase, encoded by bacIII-FNE-F8_CDS_6137 or bacIII-FNE-F8_CDS_6056.
- Gly-Leu + H2O ⇌ L-Leucine + Glycine in the cytosol_0. Gly-Leu aminopeptidase (EC 3.4.11.2), encoded by bacIII-FNE-F8_CDS_6137 or bacIII-FNE-F8_CDS_6056.
- H2O + L-alanylglycine ⇌ L-Alanine + Glycine in the cytosol_0. aminopeptidase (EC 3.4.13.18), encoded by bacIII-FNE-F8_CDS_6137 or bacIII-FNE-F8_CDS_6056.
- H2O + Gly-Gln ⇌ L-Glutamine + Glycine in the cytosol_0. aminopeptidase (EC 3.4.13.18), encoded by bacIII-FNE-F8_CDS_6137 or bacIII-FNE-F8_CDS_6056.
- Gly-Phe + H2O ⇌ L-Phenylalanine + Glycine in the cytosol_0. Gly-Phe aminopeptidase (EC 3.4.11.2), encoded by bacIII-FNE-F8_CDS_6137 or bacIII-FNE-F8_CDS_6056.
- H2O + Gly-Tyr ⇌ L-Tyrosine + Glycine in the cytosol_0. Gly-Try aminopeptidase (EC 3.4.11.2), encoded by bacIII-FNE-F8_CDS_6137 or bacIII-FNE-F8_CDS_6056.
- Gly-Met + H2O ⇌ L-Methionine + Glycine in the cytosol_0. aminopeptidase (EC 3.4.13.18), encoded by bacIII-FNE-F8_CDS_6137 or bacIII-FNE-F8_CDS_6056.
- ATP + 1-deoxy-D-xylulose5-phosphate + L-Tyrosine + L-Cysteine → 4-Hydroxy-benzylalcohol + AMP + 4-Methyl-5--2-phosphoethyl-thiazole + L-Alanine + H2O + CO2 + PPi in the cytosol_0. thiazole phosphate synthesis, encoded by bacIII-FNE-F8_CDS_7230 and unknown gene and (bacIII-FNE-F8_CDS_8736 or bacIII-FNE-F8_CDS_6322 or bacIII-FNE-F8_CDS_6331 or bacIII-FNE-F8_CDS_8232 or bacIII-FNE-F8_CDS_7013 or bacIII-FNE-F8_CDS_5867) and unknown genes.
- H2O + ala-L-asp-L ⇌ L-Aspartate + L-Alanine in the cytosol_0. aminopeptidase (EC 3.4.13.18), encoded by bacIII-FNE-F8_CDS_6137 or bacIII-FNE-F8_CDS_6056.
- H2O + Ala-His ⇌ L-Histidine + L-Alanine in the cytosol_0. aminopeptidase (EC 3.4.13.18), encoded by bacIII-FNE-F8_CDS_6137 or bacIII-FNE-F8_CDS_6056.
- H2O + Ala-Gln ⇌ L-Glutamine + L-Alanine in the cytosol_0. aminopeptidase (EC 3.4.13.18), encoded by bacIII-FNE-F8_CDS_6137 or bacIII-FNE-F8_CDS_6056.
- H2O + LACT ⇌ D-Glucose + Galactose in the cytosol_0. Lactose galactohydrolase (EC 3.2.1.108), encoded by bacIII-FNE-F8_CDS_9816 or bacIII-FNE-F8_CDS_181 or bacIII-FNE-F8_CDS_9402.
- H2O + alpha-Methyl-D-glucoside ⇌ D-Glucose + Methanol in the cytosol_0. beta-glucosidase (methyl-alpha-D-glucoside) (EC 3.2.1.21), encoded by bacIII-FNE-F8_CDS_6797 or bacIII-FNE-F8_CDS_7544 or bacIII-FNE-F8_CDS_9940 or bacIII-FNE-F8_CDS_9943.
- D-Glucose ⇌ D-Fructose in the cytosol_0. xylose isomerase (EC 5.3.1.5), encoded by bacIII-FNE-F8_CDS_9407.
- beta-Methylglucoside + H2O ⇌ D-Glucose + Methanol in the cytosol_0. beta-glucosidase (EC 3.2.1.21), encoded by bacIII-FNE-F8_CDS_6797 or bacIII-FNE-F8_CDS_7544 or bacIII-FNE-F8_CDS_9940 or bacIII-FNE-F8_CDS_9943.
- Isopentadecanoyllipoteichoic acid (n=24), linked, unsubstituted + 24 UDP-glucose ⇌ Isopentadecanoyllipoteichoic acid (n=24), linked, glucose substituted + 24 UDP in the cytosol_0. isopentadecanoyl-lipoteichoic acid synthesis (n=24), linked, glucose substituted (EC 2.4.1.52), encoded by bacIII-FNE-F8_CDS_7340.
- 2 Isobutyryl-CoA + O2 → 2 Methacrylyl-CoA + 2 H2O in the cytosol_0. 2-Methylpropanoyl-CoA:oxygen 2,3-oxidoreductase (EC 1.3.99.2), encoded by bacIII-FNE-F8_CDS_8607 or bacIII-FNE-F8_CDS_5916.
- H2O + Glyoxalate + NAD ⇌ 2 H+ + Oxalate + NADH in the cytosol_0. aldehyde dehydrogenase (glyoxylate, NAD), encoded by bacIII-FNE-F8_CDS_5856.
- H+ + NADH + 10-methyl-trans-undec-2-enoyl-ACP → NAD + 10-methyl-undecanoyl-ACP in the cytosol_0. 10-methyl-trans-undec-2-enoyl-ACP:NAD+ oxidoreductase (A-specific) (EC 1.3.1.0), encoded by bacIII-FNE-F8_CDS_6520.
- H+ + Malonyl-acyl-carrierprotein- + 10-methyl-undecanoyl-ACP → 12-methyl-3-oxo-tridecanoyl-ACP + ACP + CO2 in the cytosol_0. 10-methyl-undecanoyl-ACP:malonyl-[acyl-carrier-protein] C-acyltransferase (decarboxylating) (EC 2.3.1.0), encoded by (bacIII-FNE-F8_CDS_7403 or bacIII-FNE-F8_CDS_7446) and (bacIII-FNE-F8_CDS_6640 or bacIII-FNE-F8_CDS_8362).
- ACP + Isobutyryl-CoA ⇌ CoA + isobutyryl-ACP in the cytosol_0. 2-methylpropionyl-CoA:[acyl-carrier-protein] transferase (EC 2.3.1.0), encoded by bacIII-FNE-F8_CDS_7387 or bacIII-FNE-F8_CDS_10013.
- H+ + Malonyl-acyl-carrierprotein- + isobutyryl-ACP → ACP + CO2 + 4-methyl-3-oxo-pentanoyl-ACP in the cytosol_0. 2-methylpropionyl-ACP:malonyl-[acyl-carrier-protein] C-acyltransferase (decarboxylating) (EC 2.3.1.0), encoded by (bacIII-FNE-F8_CDS_7403 or bacIII-FNE-F8_CDS_7446) and (bacIII-FNE-F8_CDS_6640 or bacIII-FNE-F8_CDS_8362).
- 13-methyl-tetra-decanoyl-ACP + CoA ⇌ ACP + fa3coa in the cytosol_0. 13-methyl-tetra-decanoyl-ACP:[acyl-carrier-protein] transferase (EC 2.3.1.0), encoded by bacIII-FNE-F8_CDS_7387 or bacIII-FNE-F8_CDS_10013.
- 1-isopentadecanoyl-sn-glycerol 3-phosphate + fa3coa → 1,2-diisopentadecanoyl-sn-glycerol 3-phosphate + CoA in the cytosol_0. isopentadecanoyl-1-acylglycerol-3-phosphate O-acyltransferase (EC 2.3.1.51), encoded by bacIII-FNE-F8_CDS_8853 or bacIII-FNE-F8_CDS_8815.
- 1,2-diisopentadecanoyl-sn-glycerol 3-phosphate + CTP ⇌ PPi + CDP-1,2-diisopentadecanoylglycerol in the cytosol_0. isopentadecanoyl-phosphatidate cytidylyltransferase (EC 2.7.7.41), encoded by bacIII-FNE-F8_CDS_6157.
- L-Serine + CDP-1,2-diisopentadecanoylglycerol → H+ + Diisopentadecanoylphosphatidylserine + CMP in the cytosol_0. isopentadecanoyl-CDPdiacylglycerol-serine O-phosphatidyltransferase (EC 2.7.8.8), encoded by bacIII-FNE-F8_CDS_5989.
- 2 H+ + Diisopentadecanoylphosphatidylserine ⇌ Diisopentadecanoylphosphatidylethanolamine + CO2 in the cytosol_0. isopentadecanoyl-phosphatidylserine decarboxylase (EC 4.1.1.65), encoded by bacIII-FNE-F8_CDS_7279.
- Glycerol-3-phosphate + fa3coa → 1-isopentadecanoyl-sn-glycerol 3-phosphate + CoA in the cytosol_0. isopentadecanoyl-glycerol-3-phosphate O-acyltransferase (EC 2.3.1.15), encoded by bacIII-FNE-F8_CDS_7391.
- 14-methyl-hexa-decanoyl-ACP + CoA ⇌ fa12coa + ACP in the cytosol_0. 14-methyl-hexa-decanoyl-ACP:[acyl-carrier-protein] transferase (EC 2.3.1.0), encoded by bacIII-FNE-F8_CDS_7387 or bacIII-FNE-F8_CDS_10013.
- 1-anteisoheptadecanoyl-sn-glycerol 3-phosphate + fa12coa → 1,2-dianteisoheptadecanoyl-sn-glycerol 3-phosphate + CoA in the cytosol_0. anteisoheptadecanoyl-1-acylglycerol-3-phosphate O-acyltransferase (EC 2.3.1.51), encoded by bacIII-FNE-F8_CDS_8853 or bacIII-FNE-F8_CDS_8815.
- 1,2-dianteisoheptadecanoyl-sn-glycerol 3-phosphate + CTP ⇌ CDP-1,2-dianteisoheptadecanoylglycerol + PPi in the cytosol_0. anteisoheptadecanoyl-phosphatidate cytidylyltransferase (EC 2.7.7.41), encoded by bacIII-FNE-F8_CDS_6157.
- CDP-1,2-dianteisoheptadecanoylglycerol + L-Serine → Dianteisoheptadecanoylphosphatidylserine + H+ + CMP in the cytosol_0. anteisoheptadecanoyl-CDPdiacylglycerol-serine O-phosphatidyltransferase (EC 2.7.8.8), encoded by bacIII-FNE-F8_CDS_5989.
- Dianteisoheptadecanoylphosphatidylserine + 2 H+ ⇌ Dianteisoheptadecanoylphosphatidylethanolamine + CO2 in the cytosol_0. anteisoheptadecanoyl-phosphatidylserine decarboxylase (EC 4.1.1.65), encoded by bacIII-FNE-F8_CDS_7279.
- fa12coa + Glycerol-3-phosphate → 1-anteisoheptadecanoyl-sn-glycerol 3-phosphate + CoA in the cytosol_0. anteisoheptadecanoyl-glycerol-3-phosphate O-acyltransferase (EC 2.3.1.15), encoded by bacIII-FNE-F8_CDS_7391.
- Octodecanoyl-ACP + CoA ⇌ ACP + strcoa in the cytosol_0. stearyl-ACP:[acyl-carrier-protein] transferase (EC 2.3.1.3), encoded by bacIII-FNE-F8_CDS_7387 or bacIII-FNE-F8_CDS_10013.
- 1-octadecanoyl-sn-glycerol 3-phosphate + strcoa → 1,2-dioctadecanoyl-sn-glycerol 3-phosphate + CoA in the cytosol_0. stearoyl-1-acylglycerol-3-phosphate O-acyltransferase (EC 2.3.1.51), encoded by bacIII-FNE-F8_CDS_8853 or bacIII-FNE-F8_CDS_8815.
- 1,2-dioctadecanoyl-sn-glycerol 3-phosphate + CTP ⇌ CDP-1,2-dioctadecanoylglycerol + PPi in the cytosol_0. CDP-diacylglycerol synthetase (n-C18:0) (EC 2.7.7.41), encoded by bacIII-FNE-F8_CDS_6157.
- CDP-1,2-dioctadecanoylglycerol + L-Serine → H+ + phosphatidylserine dioctadecanoyl + CMP in the cytosol_0. Phosphatidylserine syntase (n-C18:0) (EC 2.7.8.8), encoded by bacIII-FNE-F8_CDS_5989.
- 2 H+ + phosphatidylserine dioctadecanoyl ⇌ phosphatidylethanolamine dioctadecanoyl + CO2 in the cytosol_0. Phosphatidylserine decarboxylase (n-C18:0) (EC 4.1.1.65), encoded by bacIII-FNE-F8_CDS_7279.
- ACP + Isovaleryl-CoA ⇌ isovaleryl-ACP + CoA in the cytosol_0. 3-methylbutanoyl-CoA:[acyl-carrier-protein] transferase (EC 2.3.1.0), encoded by bacIII-FNE-F8_CDS_7387 or bacIII-FNE-F8_CDS_10013.
- H+ + isovaleryl-ACP + Malonyl-acyl-carrierprotein- → 5-methyl-3-oxo-hexanoyl-ACP + ACP + CO2 in the cytosol_0. 3-methylbutanoyl-ACP:malonyl-[acyl-carrier-protein] C-acyltransferase (decarboxylating) (EC 2.3.1.0), encoded by (bacIII-FNE-F8_CDS_7403 or bacIII-FNE-F8_CDS_7446) and (bacIII-FNE-F8_CDS_6640 or bacIII-FNE-F8_CDS_8362).
- 14-methyl-pentadecanoyl-ACP + CoA ⇌ ACP + fa6coa in the cytosol_0. 14-methyl-pentadecanoyl-ACP:[acyl-carrier-protein] transferase (EC 2.3.1.0), encoded by bacIII-FNE-F8_CDS_7387 or bacIII-FNE-F8_CDS_10013.
- 1-isohexadecanoyl-sn-glycerol 3-phosphate + fa6coa → 1,2-diisohexadecanoyl-sn-glycerol 3-phosphate + CoA in the cytosol_0. isohexadecanoyl-1-acylglycerol-3-phosphate O-acyltransferase (EC 2.3.1.51), encoded by bacIII-FNE-F8_CDS_8853 or bacIII-FNE-F8_CDS_8815.
- 1,2-diisohexadecanoyl-sn-glycerol 3-phosphate + CTP ⇌ CDP-1,2-diisohexadecanoylglycerol + PPi in the cytosol_0. isohexadecanoyl-phosphatidate cytidylyltransferase (EC 2.7.7.41), encoded by bacIII-FNE-F8_CDS_6157.
- CDP-1,2-diisohexadecanoylglycerol + L-Serine → H+ + Diisohexadecanoylphosphatidylserine + CMP in the cytosol_0. isohexadecanoyl-CDPdiacylglycerol-serine O-phosphatidyltransferase (EC 2.7.8.8), encoded by bacIII-FNE-F8_CDS_5989.
- 2 H+ + Diisohexadecanoylphosphatidylserine ⇌ Diisohexadecanoylphosphatidylethanolamine + CO2 in the cytosol_0. isohexadecanoyl-phosphatidylserine decarboxylase (EC 4.1.1.65), encoded by bacIII-FNE-F8_CDS_7279.
- Glycerol-3-phosphate + fa6coa → 1-isohexadecanoyl-sn-glycerol 3-phosphate + CoA in the cytosol_0. isohexadecanoyl-glycerol-3-phosphate O-acyltransferase (EC 2.3.1.15), encoded by bacIII-FNE-F8_CDS_7391.
- 12-methyl-tridecanoyl-ACP + CoA ⇌ ACP + fa1coa in the cytosol_0. 12-methyl-tridecanoyl-ACP:[acyl-carrier-protein] transferase (EC 2.3.1.0), encoded by bacIII-FNE-F8_CDS_7387 or bacIII-FNE-F8_CDS_10013.
- Glycerol-3-phosphate + fa1coa → 1-isotetradecanoyl-sn-glycerol 3-phosphate + CoA in the cytosol_0. isotetradecanoyl-glycerol-3-phosphate O-acyltransferase (EC 2.3.1.15), encoded by bacIII-FNE-F8_CDS_7391.
- 1-isotetradecanoyl-sn-glycerol 3-phosphate + fa1coa → CoA + 1,2-diisotetradecanoyl-sn-glycerol 3-phosphate in the cytosol_0. isotetradecanoyl-1-acylglycerol-3-phosphate O-acyltransferase (EC 2.3.1.51), encoded by bacIII-FNE-F8_CDS_8853 or bacIII-FNE-F8_CDS_8815.
- 1,2-diisotetradecanoyl-sn-glycerol 3-phosphate + CTP ⇌ CDP-1,2-diisotetradecanoylglycerol + PPi in the cytosol_0. isotetradecanoyl-phosphatidate cytidylyltransferase (EC 2.7.7.41), encoded by bacIII-FNE-F8_CDS_6157.
- CDP-1,2-diisotetradecanoylglycerol + L-Serine → H+ + Diisotetradecanoylphosphatidylserine + CMP in the cytosol_0. isotetradecanoyl-CDPdiacylglycerol-serine O-phosphatidyltransferase (EC 2.7.8.8), encoded by bacIII-FNE-F8_CDS_5989.
- 2 H+ + Diisotetradecanoylphosphatidylserine ⇌ CO2 + Diisotetradecanoylphosphatidylethanolamine in the cytosol_0. isotetradecanoyl-phosphatidylserine decarboxylase (EC 4.1.1.65), encoded by bacIII-FNE-F8_CDS_7279.
- 12-methyl-tetra-decanoyl-ACP + CoA ⇌ ACP + fa4coa in the cytosol_0. 12-methyl-tetra-decanoyl-ACP:[acyl-carrier-protein] transferase (EC 2.3.1.0), encoded by bacIII-FNE-F8_CDS_7387 or bacIII-FNE-F8_CDS_10013.
- Glycerol-3-phosphate + fa4coa → CoA + 1-anteisopentadecanoyl-sn-glycerol 3-phosphate in the cytosol_0. anteisopentadecanoyl-glycerol-3-phosphate O-acyltransferase (EC 2.3.1.15), encoded by bacIII-FNE-F8_CDS_7391.
- fa4coa + 1-anteisopentadecanoyl-sn-glycerol 3-phosphate → 1,2-dianteisopentadecanoyl-sn-glycerol 3-phosphate + CoA in the cytosol_0. anteisopentadecanoyl-1-acylglycerol-3-phosphate O-acyltransferase (EC 2.3.1.51), encoded by bacIII-FNE-F8_CDS_8853 or bacIII-FNE-F8_CDS_8815.
- 1,2-dianteisopentadecanoyl-sn-glycerol 3-phosphate + CTP ⇌ PPi + CDP-1,2-dianteisopentadecanoylglycerol in the cytosol_0. anteisopentadecanoyl-phosphatidate cytidylyltransferase (EC 2.7.7.41), encoded by bacIII-FNE-F8_CDS_6157.
- L-Serine + CDP-1,2-dianteisopentadecanoylglycerol → H+ + Dianteisopentadecanoylphosphatidylserine + CMP in the cytosol_0. anteisopentadecanoyl-CDPdiacylglycerol-serine O-phosphatidyltransferase (EC 2.7.8.8), encoded by bacIII-FNE-F8_CDS_5989.
- 2 H+ + Dianteisopentadecanoylphosphatidylserine ⇌ Dianteisopentadecanoylphosphatidylethanolamine + CO2 in the cytosol_0. anteisopentadecanoyl-phosphatidylserine decarboxylase (EC 4.1.1.65), encoded by bacIII-FNE-F8_CDS_7279.
- ACP + 2-Methylbutyryl-CoA ⇌ 2-methylbutyryl-ACP + CoA in the cytosol_0. 2-methylbutanoyl-CoA:[acyl-carrier-protein] transferase (EC 2.3.1.0), encoded by bacIII-FNE-F8_CDS_7387 or bacIII-FNE-F8_CDS_10013.
- H+ + 2-methylbutyryl-ACP + Malonyl-acyl-carrierprotein- → 4-methyl-3-oxo-hexanoyl-ACP + ACP + CO2 in the cytosol_0. 4-methyl-3-oxo-hexanoyl-ACP:malonyl-[acyl-carrier-protein] C-acyltransferase (decarboxylating) (EC 2.3.1.0), encoded by (bacIII-FNE-F8_CDS_7403 or bacIII-FNE-F8_CDS_7446) and (bacIII-FNE-F8_CDS_6640 or bacIII-FNE-F8_CDS_8362).
- CoA + Myristoyl-ACP ⇌ ACP + Myristoyl-CoA in the cytosol_0. tetradecanoyl-ACP:[acyl-carrier-protein] transferase (EC 2.3.1.1), encoded by bacIII-FNE-F8_CDS_7387 or bacIII-FNE-F8_CDS_10013.
- Myristoyl-CoA + Glycerol-3-phosphate → 1-tetradecanoyl-sn-glycerol 3-phosphate + CoA in the cytosol_0. myristoyl-glycerol-3-phosphate O-acyltransferase (EC 2.3.1.15), encoded by bacIII-FNE-F8_CDS_7391.
- 1-tetradecanoyl-sn-glycerol 3-phosphate + Myristoyl-CoA → 1,2-ditetradecanoyl-sn-glycerol 3-phosphate + CoA in the cytosol_0. myristoyl-1-acylglycerol-3-phosphate O-acyltransferase (EC 2.3.1.51), encoded by bacIII-FNE-F8_CDS_8853 or bacIII-FNE-F8_CDS_8815.
- 1,2-ditetradecanoyl-sn-glycerol 3-phosphate + CTP ⇌ CDP-1,2-ditetradecanoylglycerol + PPi in the cytosol_0. CDP-diacylglycerol synthetase (n-C14:0) (EC 2.7.7.41), encoded by bacIII-FNE-F8_CDS_6157.
- CDP-1,2-ditetradecanoylglycerol + L-Serine → phosphatidylserine ditetradecanoyl + H+ + CMP in the cytosol_0. Phosphatidylserine syntase (n-C14:0) (EC 2.7.8.8), encoded by bacIII-FNE-F8_CDS_5989.
- phosphatidylserine ditetradecanoyl + 2 H+ ⇌ CO2 + phosphatidylethanolamine ditetradecanoyl in the cytosol_0. Phosphatidylserine decarboxylase (n-C14:0) (EC 4.1.1.65), encoded by bacIII-FNE-F8_CDS_7279.
- 1-tetradecanoyl-sn-glycerol 3-phosphate + Myristoyl-ACP → 1,2-ditetradecanoyl-sn-glycerol 3-phosphate + ACP in the cytosol_0. 1-tetradecanoyl-sn-glycerol 3-phosphate O-acyltransferase (n-C14:0) (EC 2.3.1.51), encoded by bacIII-FNE-F8_CDS_8853 or bacIII-FNE-F8_CDS_8815.
- 15-methyl-hexa-decanoyl-ACP + CoA ⇌ ACP + fa11coa in the cytosol_0. 15-methyl-hexa-decanoyl-ACP:[acyl-carrier-protein] transferase (EC 2.3.1.0), encoded by bacIII-FNE-F8_CDS_7387 or bacIII-FNE-F8_CDS_10013.
- fa11coa + 1-isoheptadecanoyl-sn-glycerol 3-phosphate → 1,2-diisoheptadecanoyl-sn-glycerol 3-phosphate + CoA in the cytosol_0. isoheptadecanoyl-1-acylglycerol-3-phosphate O-acyltransferase (EC 2.3.1.51), encoded by bacIII-FNE-F8_CDS_8853 or bacIII-FNE-F8_CDS_8815.
- 1,2-diisoheptadecanoyl-sn-glycerol 3-phosphate + CTP ⇌ CDP-1,2-diisoheptadecanoylglycerol + PPi in the cytosol_0. isoheptadecanoyl-phosphatidate cytidylyltransferase (EC 2.7.7.41), encoded by bacIII-FNE-F8_CDS_6157.
- CDP-1,2-diisoheptadecanoylglycerol + L-Serine → H+ + Diisoheptadecanoylphosphatidylserine + CMP in the cytosol_0. isoheptadecanoyl-CDPdiacylglycerol-serine O-phosphatidyltransferase (EC 2.7.8.8), encoded by bacIII-FNE-F8_CDS_5989.
- 2 H+ + Diisoheptadecanoylphosphatidylserine ⇌ Diisoheptadecanoylphosphatidylethanolamine + CO2 in the cytosol_0. isoheptadecanoyl-phosphatidylserine decarboxylase (EC 4.1.1.65), encoded by bacIII-FNE-F8_CDS_7279.
- Glycerol-3-phosphate + fa11coa → 1-isoheptadecanoyl-sn-glycerol 3-phosphate + CoA in the cytosol_0. isoheptadecanoyl-glycerol-3-phosphate O-acyltransferase (EC 2.3.1.15), encoded by bacIII-FNE-F8_CDS_7391.
- 4-methyl-3-oxo-hexanoyl-ACP + H+ + NADPH ⇌ NADP + 4-methyl-3-hydroxy-hexanoyl-ACP in the cytosol_0. 4-methyl-3-oxo-hexanoyl-ACP:NADP+ oxidoreductase (EC 1.1.1.0), encoded by bacIII-FNE-F8_CDS_9405 or bacIII-FNE-F8_CDS_7250 or bacIII-FNE-F8_CDS_9556 or bacIII-FNE-F8_CDS_8403 or bacIII-FNE-F8_CDS_5717 or bacIII-FNE-F8_CDS_8015 or bacIII-FNE-F8_CDS_5426 or bacIII-FNE-F8_CDS_7923.
- 5-methyl-3-oxo-hexanoyl-ACP + H+ + NADPH ⇌ NADP + 5-methyl-3-hydroxy-hexanoyl-ACP in the cytosol_0. 5-methyl-3-oxo-hexanoyl-ACP:NADP+ oxidoreductase (EC 1.1.1.0), encoded by bacIII-FNE-F8_CDS_9405 or bacIII-FNE-F8_CDS_7250 or bacIII-FNE-F8_CDS_9556 or bacIII-FNE-F8_CDS_8403 or bacIII-FNE-F8_CDS_5717 or bacIII-FNE-F8_CDS_8015 or bacIII-FNE-F8_CDS_5426 or bacIII-FNE-F8_CDS_7923.
- H+ + 4-methyl-3-oxo-pentanoyl-ACP + NADPH ⇌ NADP + 4-methyl-3-hydroxy-pentanoyl-ACP in the cytosol_0. 4-methyl-3-oxo-pentanoyl-ACP:NADP+ oxidoreductase (EC 1.1.1.0), encoded by bacIII-FNE-F8_CDS_9405 or bacIII-FNE-F8_CDS_7250 or bacIII-FNE-F8_CDS_9556 or bacIII-FNE-F8_CDS_8403 or bacIII-FNE-F8_CDS_5717 or bacIII-FNE-F8_CDS_8015 or bacIII-FNE-F8_CDS_5426 or bacIII-FNE-F8_CDS_7923.
- 12-methyl-3-oxo-tridecanoyl-ACP + H+ + NADPH ⇌ NADP + 12-methyl-3-hydroxy-tridecanoyl-ACP in the cytosol_0. 12-methyl-3-oxo-tridecanoyl-ACP:NADP+ oxidoreductase (EC 1.1.1.0), encoded by bacIII-FNE-F8_CDS_9405 or bacIII-FNE-F8_CDS_7250 or bacIII-FNE-F8_CDS_9556 or bacIII-FNE-F8_CDS_8403 or bacIII-FNE-F8_CDS_5717 or bacIII-FNE-F8_CDS_8015 or bacIII-FNE-F8_CDS_5426 or bacIII-FNE-F8_CDS_7923.
- ATP + AIR + H2CO3 → 5'-Phosphoribosyl-4-carboxy-5-aminoimidazole + H+ + Phosphate + ADP in the cytosol_0. NCAIR synthetase and NCAIR mutase, encoded by bacIII-FNE-F8_CDS_5745 and bacIII-FNE-F8_CDS_5746.
- H+ + NADH + (2E)-Octenoyl-CoA → NAD + Octanoyl-CoA in the cytosol_0. acyl-CoA dehydrogenase (octanoyl-CoA) (EC 1.3.99.3), encoded by bacIII-FNE-F8_CDS_5726.
- Prenol-45n teichoic acid + 45 UDP-glucose ⇌ 45 UDP + Prenol-45n teichoic acid-glucose substituted in the cytosol_0. Poly(glycerol-phosphate) alpha-glucosyltransferase (EC 2.4.1.52), encoded by bacIII-FNE-F8_CDS_7340.
- H+ + hexadecanoyl-acp + Malonyl-acyl-carrierprotein- → ACP + CO2 + 3-Oxooctodecanoyl-ACP in the cytosol_0. 3-Oxooctodecanoyl-ACP:malonyl-[acyl-carrier-protein] C-acyltransferase (decarboxylating) (EC 2.3.1.0), encoded by (bacIII-FNE-F8_CDS_7403 or bacIII-FNE-F8_CDS_7446) and (bacIII-FNE-F8_CDS_6640 or bacIII-FNE-F8_CDS_8362).
- H+ + 3-Oxooctodecanoyl-ACP + NADPH ⇌ NADP + 3-Hydroxyoctodecanoyl-ACP in the cytosol_0. 3-Hydroxyoctodecanoyl-ACP:NADP+ oxidoreductase (EC 1.1.1.0), encoded by bacIII-FNE-F8_CDS_9405 or bacIII-FNE-F8_CDS_7250 or bacIII-FNE-F8_CDS_9556 or bacIII-FNE-F8_CDS_8403 or bacIII-FNE-F8_CDS_5717 or bacIII-FNE-F8_CDS_8015 or bacIII-FNE-F8_CDS_5426 or bacIII-FNE-F8_CDS_7923.
- D-glucose-6-phosphate ⇌ D-fructose-6-phosphate in the cytosol_0. D-Glucose-6-phosphate ketol-isomerase (EC 5.3.1.9), encoded by bacIII-FNE-F8_CDS_5463 or bacIII-FNE-F8_CDS_9807.
- 2 Diisopentadecanoylphosphatidylglycerol ⇌ Isopentadecanoylcardiolipin (B. subtilis) + Glycerol in the cytosol_0. isopentadecanoyl-cardiolipin synthase, encoded by bacIII-FNE-F8_CDS_9463.
- 2 Phosphatidylglycerol dihexadecanoyl ⇌ Palmitoylcardiolipin (B. subtilis) + Glycerol in the cytosol_0. palmitoyl-cardiolipin synthase, encoded by bacIII-FNE-F8_CDS_9463.
- 2 Diisoheptadecanoylphosphatidylglycerol ⇌ Isoheptadecanoylcardiolipin (B. subtilis) + Glycerol in the cytosol_0. isoheptadecanoyl-cardiolipin synthase, encoded by bacIII-FNE-F8_CDS_9463.
- 2 Dianteisoheptadecanoylphosphatidylglycerol ⇌ Anteisoheptadecanoylcardiolipin (B. subtilis) + Glycerol in the cytosol_0. anteisoheptadecanoyl-cardiolipin synthase, encoded by bacIII-FNE-F8_CDS_9463.
- 2 Dianteisopentadecanoylphosphatidylglycerol ⇌ Anteisopentadecanoylcardiolipin (B. subtilis) + Glycerol in the cytosol_0. anteisopentadecanoyl-cardiolipin synthase, encoded by bacIII-FNE-F8_CDS_9463.
- 2 Phosphatidylglycerol ditetradecanoyl ⇌ Myristoylcardiolipin (B. subtilis) + Glycerol in the cytosol_0. myristoyl-cardiolipin synthase, encoded by bacIII-FNE-F8_CDS_9463.
- 2 Diisohexadecanoylphosphatidylglycerol ⇌ Isohexadecanoylcardiolipin (B. subtilis) + Glycerol in the cytosol_0. isohexadecanoyl-cardiolipin synthase, encoded by bacIII-FNE-F8_CDS_9463.
- 2 Diisotetradecanoylphosphatidylglycerol ⇌ Isotetradecanoylcardiolipin (B. subtilis) + Glycerol in the cytosol_0. isotetradecanoyl-cardiolipin synthase, encoded by bacIII-FNE-F8_CDS_9463.
- 2 Phosphatidylglycerol dioctadecanoyl ⇌ Stearoylcardiolipin (B. subtilis) + Glycerol in the cytosol_0. stearoyl-cardiolipin synthase, encoded by bacIII-FNE-F8_CDS_9463.
- H2O + 1,3-Bisphospho-D-glycerate → 2 H+ + Phosphate + 3-Phosphoglycerate in the cytosol_0. 3-Phospho-D-glyceroyl phosphate phosphohydrolase (EC 3.6.1.7), encoded by bacIII-FNE-F8_CDS_7260.
- TTP + NAD ⇌ NADP + dTDP in the cytosol_0. NAD kinase (dTTP) (EC 2.7.1.23), encoded by bacIII-FNE-F8_CDS_5844.
- H+ + NADH + 12-methyl-trans-tetra-dec-2-enoyl-ACP → 12-methyl-tetra-decanoyl-ACP + NAD in the cytosol_0. 12-methyl-trans-tetra-dec-2-enoyl-ACP:NAD+ oxidoreductase (A-specific) (EC 1.3.1.0), encoded by bacIII-FNE-F8_CDS_6520.
- 12-methyl-tetra-decanoyl-ACP + H+ + Malonyl-acyl-carrierprotein- → ACP + CO2 + 14-methyl-3-oxo-hexa-decanoyl-ACP in the cytosol_0. 12-methyl-tetra-decanoyl-ACP:malonyl-[acyl-carrier-protein] C-acyltransferase (decarboxylating) (EC 2.3.1.0), encoded by (bacIII-FNE-F8_CDS_7403 or bacIII-FNE-F8_CDS_7446) and (bacIII-FNE-F8_CDS_6640 or bacIII-FNE-F8_CDS_8362).
- H+ + 14-methyl-3-oxo-hexa-decanoyl-ACP + NADPH ⇌ 14-methyl-3-hydroxy-hexa-decanoyl-ACP + NADP in the cytosol_0. 14-methyl-3-oxo-hexa-decanoyl-ACP:NADP+ oxidoreductase (EC 1.1.1.0), encoded by bacIII-FNE-F8_CDS_9405 or bacIII-FNE-F8_CDS_7250 or bacIII-FNE-F8_CDS_9556 or bacIII-FNE-F8_CDS_8403 or bacIII-FNE-F8_CDS_5717 or bacIII-FNE-F8_CDS_8015 or bacIII-FNE-F8_CDS_5426 or bacIII-FNE-F8_CDS_7923.
- Myristoyllipoteichoic acid (n=24), linked, unsubstituted + 24 UDP-N-acetylglucosamine ⇌ 24 UDP + Myristoyllipoteichoic acid (n=24), linked, N-acetyl-D-glucosamine in the cytosol_0. myristoyl-lipoteichoic acid synthesis (n=24), linked, N-acetylglucosamine substituted (EC 2.7.8.-), encoded by bacIII-FNE-F8_CDS_5562 or bacIII-FNE-F8_CDS_7943.
- H+ + ATP + CoA + fa3 → AMP + PPi + fa3coa in the cytosol_0. FACOAL150(ISO) (EC 6.2.1.3), encoded by bacIII-FNE-F8_CDS_7968 or bacIII-FNE-F8_CDS_5689.
- → Protein biosynthesis in the cytosol_0. Protein biosynthesis, encoded by bacIII-FNE-F8_CDS_7495 and bacIII-FNE-F8_CDS_6051 and bacIII-FNE-F8_CDS_6052 and bacIII-FNE-F8_CDS_6047 and bacIII-FNE-F8_CDS_6037 and bacIII-FNE-F8_CDS_9204 and bacIII-FNE-F8_CDS_8438 and bacIII-FNE-F8_CDS_6049 and bacIII-FNE-F8_CDS_6039 and bacIII-FNE-F8_CDS_6038 and bacIII-FNE-F8_CDS_8900 and bacIII-FNE-F8_CDS_9075 and bacIII-FNE-F8_CDS_7380 and bacIII-FNE-F8_CDS_9548 and bacIII-FNE-F8_CDS_8778 and bacIII-FNE-F8_CDS_8675 and bacIII-FNE-F8_CDS_8822 and unknown gene and bacIII-FNE-F8_CDS_7444 and bacIII-FNE-F8_CDS_7283 and bacIII-FNE-F8_CDS_8608 and bacIII-FNE-F8_CDS_6058 and bacIII-FNE-F8_CDS_5563 and unknown gene and bacIII-FNE-F8_CDS_8193 and unknown gene and bacIII-FNE-F8_CDS_6054 and bacIII-FNE-F8_CDS_2182 and bacIII-FNE-F8_CDS_9016 and bacIII-FNE-F8_CDS_7285 and bacIII-FNE-F8_CDS_6040 and bacIII-FNE-F8_CDS_5434 and bacIII-FNE-F8_CDS_7284 and bacIII-FNE-F8_CDS_6099 and bacIII-FNE-F8_CDS_7025 and bacIII-FNE-F8_CDS_7378 and bacIII-FNE-F8_CDS_7377 and bacIII-FNE-F8_CDS_7402 and bacIII-FNE-F8_CDS_5818 and bacIII-FNE-F8_CDS_6057 and bacIII-FNE-F8_CDS_6036 and unknown genes and bacIII-FNE-F8_CDS_9203 and bacIII-FNE-F8_CDS_6044 and bacIII-FNE-F8_CDS_6045 and bacIII-FNE-F8_CDS_6651 and bacIII-FNE-F8_CDS_8821 and bacIII-FNE-F8_CDS_7381 and bacIII-FNE-F8_CDS_6041 and bacIII-FNE-F8_CDS_6046 and bacIII-FNE-F8_CDS_6050 and unknown gene and bacIII-FNE-F8_CDS_6053 and bacIII-FNE-F8_CDS_7354 and bacIII-FNE-F8_CDS_9193 and bacIII-FNE-F8_CDS_5911 and unknown gene and bacIII-FNE-F8_CDS_7765 and bacIII-FNE-F8_CDS_6098 and bacIII-FNE-F8_CDS_6048 and bacIII-FNE-F8_CDS_7978 and bacIII-FNE-F8_CDS_6035 and bacIII-FNE-F8_CDS_6042 and bacIII-FNE-F8_CDS_6138 and unknown gene and bacIII-FNE-F8_CDS_6059 and bacIII-FNE-F8_CDS_9205 and bacIII-FNE-F8_CDS_6100 and bacIII-FNE-F8_CDS_9642 and bacIII-FNE-F8_CDS_8824 and bacIII-FNE-F8_CDS_8767 and bacIII-FNE-F8_CDS_915 and bacIII-FNE-F8_CDS_7024 and bacIII-FNE-F8_CDS_8575 and bacIII-FNE-F8_CDS_6061 and bacIII-FNE-F8_CDS_8676.
- 24 UDP-glucose + Anteisoheptadecanoyllipoteichoic acid (n=24), linked, unsubstituted ⇌ Anteisoheptadecanoyllipoteichoic acid (n=24), linked, glucose substituted + 24 UDP in the cytosol_0. anteisoheptadecanoyl-lipoteichoic acid synthesis (n=24), linked, glucose substituted (EC 2.4.1.52), encoded by bacIII-FNE-F8_CDS_7340.
- 24 UDP-N-acetylglucosamine + Anteisoheptadecanoyllipoteichoic acid (n=24), linked, unsubstituted ⇌ 24 UDP + Anteisoheptadecanoyllipoteichoic acid (n=24), linked, N-acetyl-D-glucosamine in the cytosol_0. anteisoheptadecanoyl-lipoteichoic acid synthesis (n=24), linked, N-acetylglucosamine substituted (EC 2.7.8.-), encoded by bacIII-FNE-F8_CDS_5562 or bacIII-FNE-F8_CDS_7943.
- H+ + NADH + trans-Octodec-2-enoyl-ACP → Octodecanoyl-ACP + NAD in the cytosol_0. trans-Octodec-2-enoyl-ACP:NAD+ oxidoreductase (A-specific) (EC 1.3.1.0), encoded by bacIII-FNE-F8_CDS_6520.
- → DNA replication in the cytosol_0. DNA replication, encoded by bacIII-FNE-F8_CDS_9162 and bacIII-FNE-F8_CDS_9855 and (bacIII-FNE-F8_CDS_8714 or bacIII-FNE-F8_CDS_9118) and unknown genes and bacIII-FNE-F8_CDS_8182 and (bacIII-FNE-F8_CDS_9253 or bacIII-FNE-F8_CDS_8539) and bacIII-FNE-F8_CDS_7296 and (bacIII-FNE-F8_CDS_5887 or bacIII-FNE-F8_CDS_7194) and bacIII-FNE-F8_CDS_5664 and unknown gene and bacIII-FNE-F8_CDS_8898 and bacIII-FNE-F8_CDS_8531 and bacIII-FNE-F8_CDS_8459 and bacIII-FNE-F8_CDS_8441 and bacIII-FNE-F8_CDS_8430 and bacIII-FNE-F8_CDS_6135 and bacIII-FNE-F8_CDS_8382 and bacIII-FNE-F8_CDS_8353 and bacIII-FNE-F8_CDS_7504 and unknown gene and bacIII-FNE-F8_CDS_6573 and bacIII-FNE-F8_CDS_8460.
- H+ + NADH + 13-methyl-trans-tetra-dec-2-enoyl-ACP → 13-methyl-tetra-decanoyl-ACP + NAD in the cytosol_0. 13-methyl-trans-tetra-dec-2-enoyl-ACP:NAD+ oxidoreductase (A-specific) (EC 1.3.1.0), encoded by bacIII-FNE-F8_CDS_6520.
- 13-methyl-tetra-decanoyl-ACP + H+ + Malonyl-acyl-carrierprotein- → 15-methyl-3-oxo-hexa-decanoyl-ACP + ACP + CO2 in the cytosol_0. 13-methyl-tetra-decanoyl-ACP:malonyl-[acyl-carrier-protein] C-acyltransferase (decarboxylating) (EC 2.3.1.0), encoded by (bacIII-FNE-F8_CDS_7403 or bacIII-FNE-F8_CDS_7446) and (bacIII-FNE-F8_CDS_6640 or bacIII-FNE-F8_CDS_8362).
- 15-methyl-3-oxo-hexa-decanoyl-ACP + H+ + NADPH ⇌ NADP + 15-methyl-3-hydroxy-hexa-decanoyl-ACP in the cytosol_0. 15-methyl-3-oxo-hexa-decanoyl-ACP:NADP+ oxidoreductase (EC 1.1.1.0), encoded by bacIII-FNE-F8_CDS_9405 or bacIII-FNE-F8_CDS_7250 or bacIII-FNE-F8_CDS_9556 or bacIII-FNE-F8_CDS_8403 or bacIII-FNE-F8_CDS_5717 or bacIII-FNE-F8_CDS_8015 or bacIII-FNE-F8_CDS_5426 or bacIII-FNE-F8_CDS_7923.
- H+ + NADH + 6-methyl-trans-oct-2-enoyl-ACP → 6-methyl-octanoyl-ACP + NAD in the cytosol_0. 6-methyl-trans-oct-2-enoyl-ACP:NAD+ oxidoreductase (A-specific) (EC 1.3.1.0), encoded by bacIII-FNE-F8_CDS_6520.
- H+ + 6-methyl-octanoyl-ACP + Malonyl-acyl-carrierprotein- → ACP + CO2 + 8-methyl-3-oxo-decanoyl-ACP in the cytosol_0. 6-methyl-octanoyl-ACP:malonyl-[acyl-carrier-protein] C-acyltransferase (decarboxylating) (EC 2.3.1.0), encoded by (bacIII-FNE-F8_CDS_7403 or bacIII-FNE-F8_CDS_7446) and (bacIII-FNE-F8_CDS_6640 or bacIII-FNE-F8_CDS_8362).
- H+ + 8-methyl-3-oxo-decanoyl-ACP + NADPH ⇌ NADP + 8-methyl-3-hydroxy-decanoyl-ACP in the cytosol_0. 8-methyl-3-oxo-decanoyl-ACP:NADP+ oxidoreductase (EC 1.1.1.0), encoded by bacIII-FNE-F8_CDS_9405 or bacIII-FNE-F8_CDS_7250 or bacIII-FNE-F8_CDS_9556 or bacIII-FNE-F8_CDS_8403 or bacIII-FNE-F8_CDS_5717 or bacIII-FNE-F8_CDS_8015 or bacIII-FNE-F8_CDS_5426 or bacIII-FNE-F8_CDS_7923.